Protein export - Klebsiella pneumoniae CG43
KEGG pathway kpi03060
Organism: Klebsiella pneumoniae CG43 (Prokaryotes > Bacteria > Enterobacteria > Klebsiella)
Derived from the reference map by orthology, which does not show that the pathway is active here.
Class: Genetic Information Processing > Folding, sorting and degradation

Genes
- secY (D364_18935): preprotein translocase subunit SecY [K03076]
- secE (D364_22200): preprotein translocase subunit SecE [K03073]
- secG (D364_18405): preprotein translocase subunit SecG [K03075]
- secD (D364_01835): preprotein translocase subunit SecD [K03072]
- D364_01840: preprotein translocase subunit SecF [K03074]
- yajC (D364_01830): preprotein translocase subunit YajC [K03210]
- D364_21005: membrane protein insertase [K03217]
- secA (D364_00465): preprotein translocase subunit SecA [K03070; EC 7.4.2.8]
- D364_20210: preprotein translocase subunit SecB [K03071]
- D364_00460: SecA regulator SecM [K13301]
- D364_15055: signal recognition particle protein Srp54 [K03106; EC 3.6.5.4]
- D364_19595: cell division protein FtsY [K03110]
- tatA (D364_22070): preprotein translocase subunit TatA [K03116]
- D364_22075: translocase [K03117]
- D364_22080: twin-arginine protein translocation system subunit TatC [K03118]
- tatE (D364_03460): preprotein translocase subunit TatE [K03425]
- D364_14855: signal peptidase [K03100; EC 3.4.21.89]
- lspA (D364_00100): lipoprotein signal peptidase [K03101; EC 3.4.23.36]
